glycine biosynthesis II in [Clostridium] symbiosum
Subsystem of 1512.0 (lanl/friendlyNets), a genome-scale metabolic model of [Clostridium] symbiosum. It holds 3 reactions.
The model file names no subsystems; reactions are grouped by the subsystem or pathway that their identifiers have in BiGG, VMH, KEGG or MetaCyc, so a group may be only a fragment of its pathway.

reaction | equation | compartment | EC | gene rule | PMID
RXN-8629 | DIHYDROLIPOYL-GCVH + NAD => PROTEIN-LIPOYLLYSINE + NADH + H+ | cytosol | 1.8.1.4 | - | -
glycine:H-protein-lipoyllysine oxidoreductase (decarboxylating, acceptor-amino-methylating) | Glycine + H+ + PROTEIN-LIPOYLLYSINE => CO2 + AMINOMETHYLDIHYDROLIPOYL-GCVH | cytosol | 1.4.4.2 | - | -
[protein]-8-S-aminomethyldihydrolipoyllysine:tetrahydrofolate aminomethyltransferase (ammonia-forming) | AMINOMETHYLDIHYDROLIPOYL-GCVH + Tetrahydrofolate => NH3 + 5-10-Methylenetetrahydrofolate + DIHYDROLIPOYL-GCVH | cytosol | 2.1.2.10 | - | -